Cardiolipin Biosynthesis CL(a-13:0/18:2(9Z,11Z)/i-16:0/i-18:0) (SMP0043513, PW044417)

Organism: Homo sapiens
Category: Disease

Description
Cardiolipin (CL) is an important component of the inner mitochondrial membrane where it constitutes about 20% of the total lipid composition. It is essential for the optimal function of numerous enzymes that are involved in mitochondrial energy metabolism. (Wikipedia) Cardiolipin biosynthesis occurs mainly in the mitochondria, but there also exists an alternative synthesis route for CDP-diacylglycerol that takes place in the endoplasmic reticulum. This second route may supplement this pathway. All membrane-localized enzymes are coloured dark green in the image. First, dihydroxyacetone phosphate (or glycerone phosphate) from glycolysis is used by the cytosolic enzyme glycerol-3-phosphate dehydrogenase [NAD(+)] to synthesize sn-glycerol 3-phosphate. Second, the mitochondrial outer membrane enzyme glycerol-3-phosphate acyltransferase esterifies an acyl-group to the sn-1 position of sn-glycerol 3-phosphate to form 1-acyl-sn-glycerol 3-phosphate (lysophosphatidic acid or LPA). Third, the enzyme 1-acyl-sn-glycerol-3-phosphate acyltransferase converts LPA into phosphatidic acid (PA or 1,2-diacyl-sn-glycerol 3-phosphate) by esterifying an acyl-group to the sn-2 position of the glycerol backbone. PA is then transferred to the inner mitochondrial membrane to continue cardiolipin synthesis. Fourth, magnesium-dependent phosphatidate cytidylyltransferase catalyzes the conversion of PA into CDP-diacylglycerol. Fifth, CDP-diacylglycerol--glycerol-3-phosphate 3-phosphatidyltransferase synthesizes phosphatidylglycerophosphate (PGP). Sixth, phosphatidylglycerophosphatase and protein-tyrosine phosphatase dephosphorylates PGP to form phosphatidylglycerol (PG). Last, cardiolipin synthase catalyzes the synthesis of cardiolipin by transferring a phosphatidyl group from a second CDP-diacylglycerol to PG. It requires a divalent metal cation cofactor. Newly synthesized cardiolipins undergo remodeling, a process carried out by the enzyme tafazzin. A mutated tafazzin gene disrupts this post-synthetic remodeling and causes Barth syndrome (BTHS), an X-linked human disease (PMID: 16973164). BTHS patients seem to lack acyl specificity and consequently, many potential cardiolipin species can exist (PMID: 16226238).

Reactions
1. NADH + Dihydroxyacetone phosphate + Hydrogen Ion => NAD + Glycerol 3-phosphate; catalyst: Glycerol-3-phosphate dehydrogenase [NAD(+)], cytoplasmic (GPD1)
2. Anteisotridecanoyl-CoA + Glycerol 3-phosphate => Coenzyme A + LPA(a-13:0/0:0); catalyst: Glycerol-3-phosphate acyltransferase 1, mitochondrial (GPAM)
3. LPA(a-13:0/0:0) + (9Z,11Z)-Octadecadienoyl-CoA => Coenzyme A + PA(a-13:0/18:2(9Z,11Z)); catalyst: 1-acyl-sn-glycerol-3-phosphate acyltransferase epsilon (AGPAT5)
4. Cytidine triphosphate + PA(a-13:0/18:2(9Z,11Z)) => CDP-DG(a-13:0/18:2(9Z,11Z)) + Pyrophosphate; catalyst: Phosphatidate cytidylyltransferase 2 (CDS2); EC 2.7.7.41
5. CDP-DG(a-13:0/18:2(9Z,11Z)) + Glycerol 3-phosphate => Cytidine monophosphate + PGP(a-13:0/18:2(9Z,11Z)); catalyst: CDP-diacylglycerol--glycerol-3-phosphate 3-phosphatidyltransferase, mitochondrial (PGS1); EC 2.7.8.5
6. Water + PGP(a-13:0/18:2(9Z,11Z)) => PG(a-13:0/18:2(9Z,11Z)) + Phosphate; catalyst: Phosphatidylglycerophosphatase and protein-tyrosine phosphatase 1 (PTPMT1)
7. PG(a-13:0/18:2(9Z,11Z)) + CDP-DG(i-16:0/i-18:0) => Cytidine monophosphate + CL(a-13:0/18:2(9Z,11Z)/i-16:0/i-18:0); catalyst: Cardiolipin synthase (CRLS1)

Linked pathways
Glycolysis via Dihydroxyacetone phosphate

Proteins
Phosphatidate cytidylyltransferase 2 (CDS2, O95674); Cardiolipin synthase (CRLS1, Q9UJA2); CDP-diacylglycerol--glycerol-3-phosphate 3-phosphatidyltransferase, mitochondrial (PGS1, Q32NB8); Glycerol-3-phosphate acyltransferase 1, mitochondrial (GPAM, Q9HCL2); Glycerol-3-phosphate dehydrogenase [NAD(+)], cytoplasmic (GPD1, P21695); Phosphatidylglycerophosphatase and protein-tyrosine phosphatase 1 (PTPMT1, Q8WUK0); 1-acyl-sn-glycerol-3-phosphate acyltransferase epsilon (AGPAT5, Q9NUQ2)

Metabolites
(9Z,11Z)-Octadecadienoyl-CoA; Anteisotridecanoyl-CoA; CDP-DG(a-13:0/18:2(9Z,11Z)); CDP-DG(i-16:0/i-18:0); CL(a-13:0/18:2(9Z,11Z)/i-16:0/i-18:0); Coenzyme A; Cytidine monophosphate; Cytidine triphosphate; Dihydroxyacetone phosphate; Glycerol 3-phosphate; Hydrogen Ion; LPA(a-13:0/0:0); NAD; NADH; PA(a-13:0/18:2(9Z,11Z)); PG(a-13:0/18:2(9Z,11Z)); PGP(a-13:0/18:2(9Z,11Z)); Phosphate; Pyrophosphate; Water

References
PMID 16678169, PMID 21173190, PMID 22409430, PMID 18238778, PMID 16460752, PMID 24549054, PMID 7772607, PMID 14702039, PMID 17974005